Galactose metabolism - Mycoplasmopsis californica HAZ160_1
KEGG pathway mcm00052
Organism: Mycoplasmopsis californica HAZ160_1 (Prokaryotes > Bacteria > Mycoplasmatota > Mycoplasmopsis)
Genes are placed on KEGG's reference pathway by orthology. The organism may not use every step.
Only part of this genome's gene assignments is listed here.
Class: Metabolism > Carbohydrate metabolism

Reactions
- D-Glucose 1-phosphate <=> UDP-glucose. UTP + D-Glucose 1-phosphate <=> Diphosphate + UDP-glucose (R00289, EC 2.7.7.9). Catalysed by UTP--glucose-1-phosphate uridylyltransferase: rfbA (MCAL160_0163).
- D-Glucose 1-phosphate <=> alpha-D-Glucose 6-phosphate (R00959, EC 5.4.2.2). Catalysed by phosphoglucomutase: manB (MCAL160_0859).
